A KEGG organism pathway
Organism: Haloferax volcanii wsp1 (Prokaryotes > Archaea > Methanobacteriota > Haloferax)
The steps and any description are KEGG's general ones. This genome's genes are matched to them by orthology.

Genes
- trpE (G3A49_15500): anthranilate synthase component I [K01657; EC 4.1.3.27]
- pabB (G3A49_03605): aminodeoxychorismate synthase, component I [K01657; EC 4.1.3.27]
- G3A49_15495: aminodeoxychorismate/anthranilate synthase component II [K01658; EC 4.1.3.27]
- G3A49_03600: aminodeoxychorismate/anthranilate synthase component II [K01658; EC 4.1.3.27]
- G3A49_01095: PhzF family phenazine biosynthesis protein [K06998; EC 5.3.3.17]
- G3A49_07755: extracellular solute-binding protein [K02055]
- G3A49_07745: ABC transporter permease subunit [K02053]
- G3A49_07750: iron ABC transporter permease [K02053]
- G3A49_07740: ABC transporter ATP-binding protein [K02052]
- G3A49_09165: ABC transporter substrate-binding protein [K01999]
- G3A49_05685: ABC transporter substrate-binding protein [K01999]
- G3A49_05960: ABC transporter substrate-binding protein [K01999]
- G3A49_04500: branched-chain amino acid ABC transporter permease [K01997]
- G3A49_05680: ABC transporter permease [K01997]
- G3A49_05965: branched-chain amino acid ABC transporter permease [K01997]
- G3A49_09170: branched-chain amino acid ABC transporter permease [K01997]
- G3A49_17690: branched-chain amino acid ABC transporter permease [K01998]
- G3A49_04505: branched-chain amino acid ABC transporter permease [K01998]
- G3A49_05970: branched-chain amino acid ABC transporter permease [K01998]
- G3A49_09175: branched-chain amino acid ABC transporter permease [K01998]
- G3A49_17685: ABC transporter ATP-binding protein [K01995]
- G3A49_04510: ABC transporter ATP-binding protein [K01995]
- G3A49_05675: ABC transporter ATP-binding protein [K01995]
- G3A49_05975: ABC transporter ATP-binding protein [K01995]
- G3A49_09180: ABC transporter ATP-binding protein [K01995]
- G3A49_04515: ABC transporter ATP-binding protein [K01996]
- G3A49_05670: ABC transporter ATP-binding protein [K01996]
- G3A49_05980: ABC transporter ATP-binding protein [K01996]
- G3A49_09185: ABC transporter ATP-binding protein [K01996]
- G3A49_17680: ABC transporter ATP-binding protein [K01996]
- G3A49_10045: N-acyl homoserine lactonase family protein [K13075; EC 3.1.1.81]
- G3A49_12575: long-chain fatty acid--CoA ligase [K01897; EC 6.2.1.3]
- G3A49_11880: ABC transporter substrate-binding protein [K02035]
- G3A49_14060: ABC transporter substrate-binding protein [K02035]
- G3A49_15420: peptide ABC transporter substrate-binding protein [K02035]
- G3A49_00685: ABC transporter substrate-binding protein [K02035]
- G3A49_03215: ABC transporter substrate-binding protein [K02035]
- G3A49_06380: peptide ABC transporter substrate-binding protein [K02035]
- G3A49_06715: ABC transporter substrate-binding protein [K02035]
- G3A49_06770: ABC transporter substrate-binding protein [K02035]
- G3A49_15425: ABC transporter permease [K02033]
- G3A49_11885: ABC transporter permease [K02033]
- G3A49_14055: ABC transporter permease [K02033]
- G3A49_00680: ABC transporter permease [K02033]
- G3A49_03220: ABC transporter permease [K02033]
- G3A49_06375: ABC transporter permease [K02033]
- G3A49_06565: ABC transporter permease [K02033]
- G3A49_06720: ABC transporter permease [K02033]
- G3A49_06775: ABC transporter permease [K02033]
- G3A49_07075: ABC transporter permease [K02033]
- G3A49_11890: ABC transporter permease [K02034]
- G3A49_14050: ABC transporter permease [K02034]
- G3A49_15430: ABC transporter permease [K02034]
- G3A49_00675: ABC transporter permease [K02034]
- G3A49_03225: ABC transporter permease [K02034]
- G3A49_06370: ATP-binding cassette domain-containing protein [K02031]
- G3A49_06560: ABC transporter permease [K02034]
- G3A49_06725: ABC transporter permease [K02034]
- G3A49_06780: ABC transporter permease [K02034]
- G3A49_07070: ABC transporter permease [K02034]
- G3A49_11895: ABC transporter ATP-binding protein [K02031]
- G3A49_14045: ABC transporter ATP-binding protein [K02031]
- G3A49_15435: ABC transporter ATP-binding protein [K02031]
- G3A49_00670: ABC transporter ATP-binding protein [K02031]
- G3A49_03210: ABC transporter ATP-binding protein [K02031]
- G3A49_06555: ABC transporter ATP-binding protein [K02031]
- G3A49_06730: ABC transporter ATP-binding protein [K02031]
- G3A49_06785: ABC transporter ATP-binding protein [K02031]
- G3A49_07065: ABC transporter ATP-binding protein [K02031]
- G3A49_15440: ABC transporter ATP-binding protein [K02032]
- G3A49_00665: ABC transporter ATP-binding protein [K02032]
- G3A49_06735: ABC transporter ATP-binding protein [K02032]
- G3A49_06790: ABC transporter ATP-binding protein [K02032]
- G3A49_14040: dipeptide ABC transporter ATP-binding protein [K02032]
- G3A49_11900: ABC transporter ATP-binding protein [K02032]
- G3A49_15295: S8 family serine peptidase [K14645; EC 3.4.21.-]
- secY (G3A49_16395): preprotein translocase subunit SecY [K03076]
- secY (G3A49_05150): preprotein translocase subunit SecY [K03076]
- ftsY (G3A49_00970): signal recognition particle-docking protein FtsY [K03110]
- ffh (G3A49_00985): signal recognition particle protein [K03106; EC 3.6.5.4]

Name of this pathway: Quorum sensing - Haloferax volcanii wsp1
KEGG pathway hale02024
Class: Cellular Processes > Cellular community - prokaryotes

Quorum sensing (QS) is a regulatory system that allows bacteria to share information about cell density and adjust gene expression accordingly. All QS bacteria produce and release chemical signal molecules called autoinducers (AIs) that increase in concentration as a function of cell density. The most commonly studied AIs belong to one of the following three categories: acylated homoserine lactones, also referred to as AI-1, used by Gram-negative bacteria; peptide signals, used by Gram-positive bacteria; and AI-2, used by both Gram-negative and Gram-positive bacteria. QS can be divided into at least 4 steps: production of AIs by the bacterial cell; release of AIs, either actively or passively, into the surrounding environment; recognition of AIs by specific receptors; and leading to changes in gene regulation once they exceed a threshold concentration. The processes controlled by QS include virulence, competence, conjugation, antibiotic production, motility, sporulation, and biofilm formation.
